bin_25_unicycler (gzampieri/coco_paper): Amino acids and related molecules
Organism: an organism or community that the file does not name
10 reactions and 7 genes.
The model file names no subsystems; reactions are grouped by the subsystem or pathway that their identifiers have in BiGG, VMH, KEGG or MetaCyc, so a group may be only a fragment of its pathway.

- (R)-2,3-Dihydroxy-3-methylpentanoate → H2O + R 2 Oxo 3 methylpentanoate in the cytosol. Dihydroxy acid dehydratase  2 3 dihydroxy 3 methylpentanoate, no gene assigned.
- H2O + L-Isoleucine + NAD+ ⇌ H+ + NADH + Ammonium + R 2 Oxo 3 methylpentanoate in the cytosol. Isoleucine dehydrogenase (EC 1.4.1.20, 1.4.1.9), encoded by bin_25_unicycler__9_17.
- L-Glutamine + 5-[(5-phospho-1-deoxyribulos-1-ylamino)methylideneamino]-1-(5-phosphoribosyl)imidazole-4-carboxamide → 5-Amino-1-(5-Phospho-D-ribosyl)imidazole-4-carboxamide + D-erythro-1-(Imidazol-4-yl)glycerol 3-phosphate + L-Glutamate + 2 H+ in the cytosol. Imidazole glycerol 3 phosphate synthase (EC 2.4.2.-, 4.1.3.-, 4.3.2.), encoded by bin_25_unicycler__11_55.
- D-erythro-1-(Imidazol-4-yl)glycerol 3-phosphate + H+ → H2O + 3-(Imidazol-4-yl)-2-oxopropyl phosphate in the cytosol. Imidazoleglycerol phosphate dehydratase (EC 4.2.1.19), encoded by bin_25_unicycler__5_81.
- L-Glutamate + 3-(Imidazol-4-yl)-2-oxopropyl phosphate → 2-Oxoglutarate + H+ + L-Histidinol phosphate in the cytosol. Histidinol phosphate transaminase (EC 2.6.1.9), encoded by bin_25_unicycler__11_56.
- H2O + 4-Imidazolone-5-propanoate → N-Formimidoyl-L-glutamate in the cytosol. Imidazolonepropionase (EC 3.5.2, 3.5.2.7), encoded by bin_25_unicycler__6_68.
- Reduced thioredoxin + L Methionine S oxide → H2O + L-Methionine + Oxidized thioredoxin in the cytosol. L methionine S oxide reductase  trdrd (EC 1.8.4.13, 1.8.4.14), no gene assigned.
- Hydrogen peroxide + L-Methionine → H2O + L methionine R oxide in the cytosol. L methionine R oxide  H2O2, encoded by bin_25_unicycler__4_90.
- Reduced thioredoxin + L methionine R oxide → H2O + L-Methionine + Oxidized thioredoxin in the cytosol. L methionine R oxide reductase  trdrd, encoded by bin_25_unicycler__4_90.
- H+ + H2O + 1-(5-Phosphoribosyl)-AMP → 1-(5-Phosphoribosyl)-5-[(5-phosphoribosylamino)methylideneamino]imidazole-4-carboxamide in the cytosol. Phosphoribosyl AMP cyclohydrolase (EC 3.5.4.19), encoded by bin_25_unicycler__5_78.

Genes: bin_25_unicycler__11_56, bin_25_unicycler__11_55, bin_25_unicycler__5_81, bin_25_unicycler__9_17, bin_25_unicycler__6_68, bin_25_unicycler__4_90, bin_25_unicycler__5_78